Aliivibrio_sp_A26_bc70_testmultiplegenomes (TheMEMOLab/SalmonMicrobialGenomeAtlas_SMGA): D-Glutamine and D-glutamate metabolism
Organism: an organism or community that the file does not name
3 reactions and 3 genes.
The model file names no subsystems; reactions are grouped by the subsystem or pathway that their identifiers have in BiGG, VMH, KEGG or MetaCyc, so a group may be only a fragment of its pathway.

1. glutamate racemase (R_rxn00193), EC 5.1.1.3
   L-Glutamate <=> D-Glutamate  (cytosol)
   Genes: Aliivibrio_sp._A26_bc70__testmultiplegenomes.RAST.CDS.251

2. UDP N acetylmuramoyl L alanine D glutamate ligaseADP forming (R_rxn02008), EC 6.3.2.9
   ATP + D-Glutamate + UDP-N-acetylmuramoyl-L-alanine => H+ + ADP + Phosphate + UDP-N-acetylmuramoyl-L-alanyl-D-glutamate  (cytosol)
   Genes: Aliivibrio_sp._A26_bc70__testmultiplegenomes.RAST.CDS.2503

3. UDP N acetylmuramate L alanine ligase ADP forming (R_rxn02286), EC 6.3.2.8
   ATP + L-Alanine + UDP-N-acetylmuramate => H+ + ADP + Phosphate + UDP-N-acetylmuramoyl-L-alanine  (cytosol)
   Genes: Aliivibrio_sp._A26_bc70__testmultiplegenomes.RAST.CDS.2500